Pathway: 2-Oxocarboxylic acid metabolism - Methanofollis aquaemaris
KEGG pathway maqe01210
Organism: Methanofollis aquaemaris (Prokaryotes > Archaea > Methanobacteriota > Methanofollis)
Projected from a reference pathway through KEGG orthologs, so not all of it need apply to this organism.
Class: Pathway map

2-Oxocarboxylic acids, also called 2-oxo acids and alpha-keto acids, are the most elementary set of metabolites that includes pyruvate (2-oxopropanoate), 2-oxobutanoate, oxaloacetate (2-oxosuccinate) and 2-oxoglutarate. This diagram illustrates the architecture of chain extension and modification reaction modules for 2-oxocarboxylic acids. The chain extension module RM001 is a tricarboxylic pathway where acetyl-CoA derived carbon is used to extend the chain length by one. The chain modification modules RM002 (including RM032) and RM033, together with a reductive amination step (RC00006 or RC00036), generate basic and branched-chain amino acids, respectively. The modification module RM030 is used in the biosynthesis of glucosinolates, a class of plant secondary metabolites, for conversion to oxime followed by addition of thio-glucose moiety. Furthermore, the chain extension from 2-oxoadipate to 2-oxosuberate is followed by coenzyme B biosynthesis in methonogenic archaea.

## 2-Oxocarboxylic acid chain extension, 2-oxoglutarate => 2-oxoadipate => 2-oxopimelate => 2-oxosuberate (module M00608, complete in this genome)
1. 2-Oxoglutarate + Acetyl-CoA => (R)-2-Hydroxybutane-1,2,4-tricarboxylate. Acetyl-CoA + H2O + 2-Oxoglutarate <=> (R)-2-Hydroxybutane-1,2,4-tricarboxylate + CoA (R00271, EC 2.3.3.14). Catalysed by methanogen homocitrate synthase: aksA (RJ40_05985).
2. (R)-2-Hydroxybutane-1,2,4-tricarboxylate => (Z)-But-1-ene-1,2,4-tricarboxylate. (R)-2-Hydroxybutane-1,2,4-tricarboxylate <=> (Z)-But-1-ene-1,2,4-tricarboxylate + H2O (R03444, EC 4.2.1.114). Catalysed by methanogen homoaconitase large subunit: RJ40_05980; methanogen homoaconitase small subunit: RJ40_05975.
3. (Z)-But-1-ene-1,2,4-tricarboxylate => Homoisocitrate. Homoisocitrate <=> (Z)-But-1-ene-1,2,4-tricarboxylate + H2O (R04371, EC 4.2.1.114). Catalysed by methanogen homoaconitase large subunit: RJ40_05980; methanogen homoaconitase small subunit: RJ40_05975.
- Alternative to steps 2-3: (R)-2-Hydroxybutane-1,2,4-tricarboxylate <=> Homoisocitrate (R09720, EC 4.2.1.114). Catalysed by methanogen homoaconitase large subunit: RJ40_05980; methanogen homoaconitase small subunit: RJ40_05975.
4. Homoisocitrate => 2-Oxoadipate. Homoisocitrate + NAD+ <=> 2-Oxoadipate + CO2 + NADH + H+ (R01934, EC 1.1.1.87). Catalysed by methanogen homoisocitrate dehydrogenase: RJ40_05965.
5. 2-Oxoadipate + Acetyl-CoA => (R)-(Homo)2-citrate. 2-Oxoadipate + Acetyl-CoA + H2O <=> (R)-(Homo)2-citrate + CoA (R08331, EC 2.3.3.-). Catalysed by methanogen homocitrate synthase: aksA.
6. (R)-(Homo)2-citrate => cis-(Homo)2-aconitate. (R)-(Homo)2-citrate <=> cis-(Homo)2-aconitate + H2O (R10392, EC 4.2.1.114). Catalysed by methanogen homoaconitase large subunit: RJ40_05980; methanogen homoaconitase small subunit: RJ40_05975.
7. cis-(Homo)2-aconitate => (-)-threo-Iso(homo)2-citrate. cis-(Homo)2-aconitate + H2O <=> (-)-threo-Iso(homo)2-citrate (R10393, EC 4.2.1.114). Catalysed by methanogen homoaconitase large subunit: RJ40_05980; methanogen homoaconitase small subunit: RJ40_05975.
- Alternative to steps 6-7: (R)-(Homo)2-citrate <=> (-)-threo-Iso(homo)2-citrate (R10391, EC 4.2.1.114). Catalysed by methanogen homoaconitase large subunit: RJ40_05980; methanogen homoaconitase small subunit: RJ40_05975.
8. (-)-threo-Iso(homo)2-citrate => 2-Oxopimelate. (-)-threo-Iso(homo)2-citrate + NAD+ <=> 2-Oxopimelate + CO2 + NADH + H+ (R08214, EC 1.1.1.-). Catalysed by methanogen homoisocitrate dehydrogenase: RJ40_05965.
9. 2-Oxopimelate + Acetyl-CoA => (R)-(Homo)3-citrate. 2-Oxopimelate + Acetyl-CoA + H2O <=> (R)-(Homo)3-citrate + CoA (R08332, EC 2.3.3.-). Catalysed by methanogen homocitrate synthase: aksA.
10. (R)-(Homo)3-citrate => cis-(Homo)3-aconitate. (R)-(Homo)3-citrate <=> cis-(Homo)3-aconitate + H2O (R10395, EC 4.2.1.114). Catalysed by methanogen homoaconitase large subunit: RJ40_05980; methanogen homoaconitase small subunit: RJ40_05975.
11. cis-(Homo)3-aconitate => (-)-threo-Iso(homo)3-citrate. cis-(Homo)3-aconitate + H2O <=> (-)-threo-Iso(homo)3-citrate (R10396, EC 4.2.1.114). Catalysed by methanogen homoaconitase large subunit: RJ40_05980; methanogen homoaconitase small subunit: RJ40_05975.
- Alternative to steps 10-11: (R)-(Homo)3-citrate <=> (-)-threo-Iso(homo)3-citrate (R10394, EC 4.2.1.114). Catalysed by methanogen homoaconitase large subunit: RJ40_05980; methanogen homoaconitase small subunit: RJ40_05975.
12. (-)-threo-Iso(homo)3-citrate => 2-Oxosuberate. (-)-threo-Iso(homo)3-citrate + NAD+ <=> 2-Oxosuberate + CO2 + NADH + H+ (R08215, EC 1.1.1.-). Catalysed by methanogen homoisocitrate dehydrogenase: RJ40_05965.

## Valine/isoleucine biosynthesis, pyruvate => valine / 2-oxobutanoate => isoleucine (module M00019, complete in this genome)
1. Pyruvate => (S)-2-Acetolactate. (S)-2-Acetolactate + CO2 <=> 2 Pyruvate (R00226, EC 2.2.1.6). Catalysed by acetolactate synthase I/II/III large subunit: RJ40_00190, ilvB (RJ40_12690); acetolactate synthase I/III small subunit: ilvN (RJ40_12685).
2. (S)-2-Acetolactate <=> 3-Hydroxy-3-methyl-2-oxobutanoic acid (R05071, EC 1.1.1.86). Catalysed by ketol-acid reductoisomerase: ilvC (RJ40_08155).
3. 3-Hydroxy-3-methyl-2-oxobutanoic acid => (R)-2,3-Dihydroxy-3-methylbutanoate. (R)-2,3-Dihydroxy-3-methylbutanoate + NADP+ <=> 3-Hydroxy-3-methyl-2-oxobutanoic acid + NADPH + H+ (R04440, EC 1.1.1.86). Catalysed by ketol-acid reductoisomerase: ilvC.
- Alternative to steps 2-3: (S)-2-Acetolactate => (R)-2,3-Dihydroxy-3-methylbutanoate. (R)-2,3-Dihydroxy-3-methylbutanoate + NADP+ <=> (S)-2-Acetolactate + NADPH + H+ (R04439, EC 1.1.1.86). Catalysed by ketol-acid reductoisomerase: ilvC.
4. (R)-2,3-Dihydroxy-3-methylbutanoate => 3-Methyl-2-oxobutanoic acid. (R)-2,3-Dihydroxy-3-methylbutanoate <=> 3-Methyl-2-oxobutanoic acid + H2O (R04441, EC 4.2.1.9). Catalysed by dihydroxy-acid dehydratase: ilvD (RJ40_00055).
5. 3-Methyl-2-oxobutanoic acid <=> L-Valine. L-Valine + 2-Oxoglutarate <=> 3-Methyl-2-oxobutanoic acid + L-Glutamate (R01214, EC 2.6.1.42). Catalysed by branched-chain amino acid aminotransferase: ilvE (RJ40_03885).
6. New starting compound: 2-Oxobutanoate => (S)-2-Aceto-2-hydroxybutanoate. Pyruvate + 2-Oxobutanoate <=> (S)-2-Aceto-2-hydroxybutanoate + CO2 (R08648, EC 2.2.1.6). Catalysed by acetolactate synthase I/II/III large subunit: RJ40_00190, ilvB; acetolactate synthase I/III small subunit: ilvN.
7. (S)-2-Aceto-2-hydroxybutanoate <=> (R)-3-Hydroxy-3-methyl-2-oxopentanoate (R05069, EC 1.1.1.86). Catalysed by ketol-acid reductoisomerase: ilvC.
8. (R)-3-Hydroxy-3-methyl-2-oxopentanoate => (R)-2,3-Dihydroxy-3-methylpentanoate. (R)-2,3-Dihydroxy-3-methylpentanoate + NADP+ <=> (R)-3-Hydroxy-3-methyl-2-oxopentanoate + NADPH + H+ (R05068, EC 1.1.1.86). Catalysed by ketol-acid reductoisomerase: ilvC.
9. (R)-2,3-Dihydroxy-3-methylpentanoate => (S)-3-Methyl-2-oxopentanoic acid. (R)-2,3-Dihydroxy-3-methylpentanoate <=> (S)-3-Methyl-2-oxopentanoic acid + H2O (R05070, EC 4.2.1.9). Catalysed by dihydroxy-acid dehydratase: ilvD.
10. (S)-3-Methyl-2-oxopentanoic acid <=> L-Isoleucine. L-Isoleucine + 2-Oxoglutarate <=> (S)-3-Methyl-2-oxopentanoic acid + L-Glutamate (R02199, EC 2.6.1.42). Catalysed by branched-chain amino acid aminotransferase: ilvE.

## Ornithine biosynthesis, glutamate => ornithine (module M00028, complete in this genome)
1. L-Glutamate => N-Acetyl-L-glutamate. Acetyl-CoA + L-Glutamate <=> CoA + N-Acetyl-L-glutamate (R00259, EC 2.3.1.1). Catalysed by glutamate N-acetyltransferase / amino-acid N-acetyltransferase: argJ (RJ40_07345).
2. N-Acetyl-L-glutamate => N-Acetyl-L-glutamate 5-phosphate. ATP + N-Acetyl-L-glutamate <=> ADP + N-Acetyl-L-glutamate 5-phosphate (R02649, EC 2.7.2.8). Catalysed by acetylglutamate kinase: argB (RJ40_07340).
3. N-Acetyl-L-glutamate 5-phosphate => N-Acetyl-L-glutamate 5-semialdehyde. N-Acetyl-L-glutamate 5-semialdehyde + Orthophosphate + NADP+ <=> N-Acetyl-L-glutamate 5-phosphate + NADPH + H+ (R03443, EC 1.2.1.38). Catalysed by N-acetyl-gamma-glutamyl-phosphate reductase: RJ40_07355.
4. N-Acetyl-L-glutamate 5-semialdehyde => N-Acetylornithine. N-Acetylornithine + 2-Oxoglutarate <=> N-Acetyl-L-glutamate 5-semialdehyde + L-Glutamate (R02283, EC 2.6.1.11). Catalysed by acetylornithine/N-succinyldiaminopimelate aminotransferase: RJ40_03340.
5. N-Acetylornithine => L-Ornithine. N-Acetylornithine + L-Glutamate <=> L-Ornithine + N-Acetyl-L-glutamate (R02282, EC 2.3.1.35). Catalysed by glutamate N-acetyltransferase / amino-acid N-acetyltransferase: argJ.

## Isoleucine biosynthesis, pyruvate => 2-oxobutanoate (module M00535, complete in this genome)
1. Pyruvate => (R)-2-Methylmalate. Acetyl-CoA + Pyruvate + H2O <=> (R)-2-Methylmalate + CoA (R07399, EC 2.3.3.21). Catalysed by (R)-citramalate synthase: RJ40_12695.
2. (R)-2-Methylmalate => 2-Methylmaleate. (R)-2-Methylmalate <=> 2-Methylmaleate + H2O (R03896, EC 4.2.1.35). Catalysed by 3-isopropylmalate/(R)-2-methylmalate dehydratase large subunit: RJ40_03040; 3-isopropylmalate/(R)-2-methylmalate dehydratase small subunit: RJ40_03045.
3. 2-Methylmaleate => D-erythro-3-Methylmalate. 2-Methylmaleate + H2O <=> D-erythro-3-Methylmalate (R03898, EC 4.2.1.35). Catalysed by 3-isopropylmalate/(R)-2-methylmalate dehydratase large subunit: RJ40_03040; 3-isopropylmalate/(R)-2-methylmalate dehydratase small subunit: RJ40_03045.
4. D-erythro-3-Methylmalate => 2-Oxobutanoate. 2-Oxobutanoate + CO2 + NADH + H+ <=> D-erythro-3-Methylmalate + NAD+ (R00994, EC 1.1.1.85). Catalysed by 3-isopropylmalate dehydrogenase: RJ40_03050.

## Leucine biosynthesis, 2-oxoisovalerate => 2-oxoisocaproate (module M00432, complete in this genome)
1. 3-Methyl-2-oxobutanoic acid + Acetyl-CoA => alpha-Isopropylmalate. alpha-Isopropylmalate + CoA <=> Acetyl-CoA + 3-Methyl-2-oxobutanoic acid + H2O (R01213, EC 2.3.3.13). Catalysed by 2-isopropylmalate synthase: RJ40_10205.
2. alpha-Isopropylmalate => (2R,3S)-3-Isopropylmalate. alpha-Isopropylmalate <=> 2-Isopropylmaleate + H2O (R03968, EC 4.2.1.33). Catalysed by 3-isopropylmalate/(R)-2-methylmalate dehydratase large subunit: RJ40_03040; 3-isopropylmalate/(R)-2-methylmalate dehydratase small subunit: RJ40_03045. Then: (2R,3S)-3-Isopropylmalate <=> 2-Isopropylmaleate + H2O (R04001, EC 4.2.1.33). Catalysed by 3-isopropylmalate/(R)-2-methylmalate dehydratase large subunit: RJ40_03040; 3-isopropylmalate/(R)-2-methylmalate dehydratase small subunit: RJ40_03045.
3. (2R,3S)-3-Isopropylmalate => 4-Methyl-2-oxopentanoate. (2R,3S)-3-Isopropylmalate + NAD+ <=> (2S)-2-Isopropyl-3-oxosuccinate + NADH + H+ (R04426, EC 1.1.1.85). Catalysed by 3-isopropylmalate dehydrogenase: RJ40_03050. Then: 4-Methyl-2-oxopentanoate + CO2 <=> (2S)-2-Isopropyl-3-oxosuccinate (R01652). Non-enzymatic.

## Further reactions
- L-Aspartate => 4-Phospho-L-aspartate. ATP + L-Aspartate <=> ADP + 4-Phospho-L-aspartate (R00480, EC 2.7.2.4). Catalysed by aspartate kinase: RJ40_08795.
- 4-Phospho-L-aspartate => L-Aspartate 4-semialdehyde. L-Aspartate 4-semialdehyde + Orthophosphate + NADP+ <=> 4-Phospho-L-aspartate + NADPH + H+ (R02291, EC 1.2.1.11). Catalysed by aspartate-semialdehyde dehydrogenase: asd (RJ40_02550).
- Links 2-Oxoglutarate + L-Phenylalanine and L-Glutamate + Phenylpyruvate. L-Phenylalanine + 2-Oxoglutarate <=> Phenylpyruvate + L-Glutamate (R00694, EC 2.6.1.1). Catalysed by aspartate aminotransferase: RJ40_00185, RJ40_01755, RJ40_07575.
- Links 2-Oxoglutarate + L-Tyrosine and L-Glutamate + 3-(4-Hydroxyphenyl)pyruvate. L-Tyrosine + 2-Oxoglutarate <=> 3-(4-Hydroxyphenyl)pyruvate + L-Glutamate (R00734, EC 2.6.1.1). Catalysed by aspartate aminotransferase: RJ40_00185, RJ40_01755, RJ40_07575.
- 2-Oxoglutarate => Succinyl-CoA. 2 Reduced ferredoxin + Succinyl-CoA + CO2 + 2 H+ <=> 2 Oxidized ferredoxin + 2-Oxoglutarate + CoA (R01197, EC 1.2.7.11, 1.2.7.3). Catalysed by 2-oxoglutarate/2-oxoacid ferredoxin oxidoreductase subunit alpha: RJ40_04455, RJ40_11675; 2-oxoglutarate/2-oxoacid ferredoxin oxidoreductase subunit beta: RJ40_04460, RJ40_11670; 2-oxoglutarate ferredoxin oxidoreductase subunit delta: RJ40_11680; 2-oxoglutarate ferredoxin oxidoreductase subunit gamma: RJ40_11665.
- 2-Oxoglutarate => Succinyl-CoA. 2-Oxoglutarate + CoA + NAD+ <=> Succinyl-CoA + CO2 + NADH + H+ (R08549, EC 1.2.1.105). Catalysed by dihydrolipoyl dehydrogenase: RJ40_09140.
- Homoisocitrate => Oxaloglutarate. Homoisocitrate + NAD+ <=> Oxaloglutarate + NADH + H+ (R04862, EC 1.1.1.87). Catalysed by methanogen homoisocitrate dehydrogenase: RJ40_05965.
- Oxaloglutarate => 2-Oxoadipate. Oxaloglutarate <=> 2-Oxoadipate + CO2 (R01936, EC 1.1.1.87). Catalysed by methanogen homoisocitrate dehydrogenase: RJ40_05965.
- 2-Oxoadipate => Glutaryl-CoA. 2-Oxoadipate + CoA + NAD+ <=> Glutaryl-CoA + CO2 + NADH + H+ (R01933, EC 1.2.1.-). Catalysed by dihydrolipoyl dehydrogenase: RJ40_09140.
- 2-Oxoadipate <=> L-2-Aminoadipate. L-2-Aminoadipate + 2-Oxoglutarate <=> 2-Oxoadipate + L-Glutamate (R01939, EC 2.6.1.39). Catalysed by 2-aminoadipate transaminase: RJ40_04810.
- Pyruvate => Acetyl-CoA. Pyruvate + CoA + NAD+ <=> Acetyl-CoA + CO2 + NADH + H+ (R00209, EC 1.2.1.104). Catalysed by dihydrolipoyl dehydrogenase: RJ40_09140.
- Pyruvate => Acetyl-CoA. 2 Reduced ferredoxin + Acetyl-CoA + CO2 + 2 H+ <=> 2 Oxidized ferredoxin + Pyruvate + CoA (R01196, EC 1.2.7.1, 1.2.7.11). Catalysed by pyruvate ferredoxin oxidoreductase alpha subunit: porA (RJ40_07295), porA (RJ40_10880); pyruvate ferredoxin oxidoreductase beta subunit: RJ40_07290, RJ40_10885; pyruvate ferredoxin oxidoreductase delta subunit: RJ40_07305, RJ40_10875; pyruvate ferredoxin oxidoreductase gamma subunit: RJ40_10870; 2-oxoglutarate/2-oxoacid ferredoxin oxidoreductase subunit alpha: RJ40_04455, RJ40_11675; 2-oxoglutarate/2-oxoacid ferredoxin oxidoreductase subunit beta: RJ40_04460, RJ40_11670; 2-oxoisovalerate/pyruvate ferredoxin oxidoreductase gamma subunit: RJ40_07300.
- (S)-2-Acetolactate => (R)-Acetoin. (S)-2-Acetolactate <=> (R)-Acetoin + CO2 (R02948, EC 4.1.1.5). Catalysed by acetolactate decarboxylase: budA (RJ40_07775).
- 3-Methyl-2-oxobutanoic acid => 2-Methylpropanoyl-CoA. 3-Methyl-2-oxobutanoic acid + CoA + NAD+ <=> 2-Methylpropanoyl-CoA + CO2 + NADH + H+ (R01210, EC 1.2.1.25). Catalysed by dihydrolipoyl dehydrogenase: RJ40_09140.
- 3-Methyl-2-oxobutanoic acid => 2-Methylpropanoyl-CoA. 3-Methyl-2-oxobutanoic acid + CoA + 2 Oxidized ferredoxin <=> 2-Methylpropanoyl-CoA + CO2 + 2 Reduced ferredoxin + H+ (R07160, EC 1.2.7.7). Catalysed by 2-oxoisovalerate/pyruvate ferredoxin oxidoreductase gamma subunit: RJ40_07300.
- 2-Oxobutanoate => Propanoyl-CoA. 2 Oxidized ferredoxin + 2-Oxobutanoate + CoA <=> 2 Reduced ferredoxin + Propanoyl-CoA + CO2 + 2 H+ (R01199, EC 1.2.7.1). Catalysed by pyruvate ferredoxin oxidoreductase alpha subunit: porA; pyruvate ferredoxin oxidoreductase beta subunit: RJ40_07290, RJ40_10885; pyruvate ferredoxin oxidoreductase delta subunit: RJ40_07305, RJ40_10875; pyruvate ferredoxin oxidoreductase gamma subunit: RJ40_10870; 2-oxoisovalerate/pyruvate ferredoxin oxidoreductase gamma subunit: RJ40_07300.
- 2-Oxobutanoate <=> (S)-2-Aminobutanoate. (S)-2-Aminobutanoate + 2-Oxoglutarate <=> 2-Oxobutanoate + L-Glutamate (R10991, EC 2.6.1.42). Catalysed by branched-chain amino acid aminotransferase: ilvE.
- (S)-3-Methyl-2-oxopentanoic acid => (S)-2-Methylbutanoyl-CoA. (S)-3-Methyl-2-oxopentanoic acid + CoA + NAD+ <=> (S)-2-Methylbutanoyl-CoA + CO2 + NADH + H+ (R03171, EC 1.2.1.25). Catalysed by dihydrolipoyl dehydrogenase: RJ40_09140.
- (S)-3-Methyl-2-oxopentanoic acid => (S)-2-Methylbutanoyl-CoA. (S)-3-Methyl-2-oxopentanoic acid + CoA + 2 Oxidized ferredoxin <=> (S)-2-Methylbutanoyl-CoA + CO2 + 2 Reduced ferredoxin + H+ (R08567, EC 1.2.7.7). Catalysed by 2-oxoisovalerate/pyruvate ferredoxin oxidoreductase gamma subunit: RJ40_07300.
- Oxaloacetate <=> L-Aspartate. L-Aspartate + 2-Oxoglutarate <=> Oxaloacetate + L-Glutamate (R00355, EC 2.6.1.1). Catalysed by aspartate aminotransferase: RJ40_00185, RJ40_01755, RJ40_07575.
- alpha-Isopropylmalate => (2R,3S)-3-Isopropylmalate. (2R,3S)-3-Isopropylmalate <=> alpha-Isopropylmalate (R10170, EC 4.2.1.33). Catalysed by 3-isopropylmalate/(R)-2-methylmalate dehydratase large subunit: RJ40_03040; 3-isopropylmalate/(R)-2-methylmalate dehydratase small subunit: RJ40_03045.
- (2R,3S)-3-Isopropylmalate => 4-Methyl-2-oxopentanoate. (2R,3S)-3-Isopropylmalate + NAD+ <=> 4-Methyl-2-oxopentanoate + CO2 + NADH + H+ (R10052, EC 1.1.1.85). Catalysed by 3-isopropylmalate dehydrogenase: RJ40_03050.
- 4-Methyl-2-oxopentanoate <=> L-Leucine. L-Leucine + 2-Oxoglutarate <=> 4-Methyl-2-oxopentanoate + L-Glutamate (R01090, EC 2.6.1.42). Catalysed by branched-chain amino acid aminotransferase: ilvE.
- 4-Methyl-2-oxopentanoate => 3-Methylbutanoyl-CoA. 4-Methyl-2-oxopentanoate + CoA + NAD+ <=> 3-Methylbutanoyl-CoA + CO2 + NADH + H+ (R01651, EC 1.2.1.25). Catalysed by dihydrolipoyl dehydrogenase: RJ40_09140.
- 4-Methyl-2-oxopentanoate => 3-Methylbutanoyl-CoA. 4-Methyl-2-oxopentanoate + CoA + 2 Oxidized ferredoxin <=> 3-Methylbutanoyl-CoA + CO2 + 2 Reduced ferredoxin + H+ (R08566, EC 1.2.7.7). Catalysed by 2-oxoisovalerate/pyruvate ferredoxin oxidoreductase gamma subunit: RJ40_07300.
- L-Alanine <=> Pyruvate. L-Alanine + Glyoxylate <=> Pyruvate + Glycine (R00369, EC 2.6.1.-). Catalysed by 2-aminoadipate transaminase: RJ40_04810.
- 2-(2'-Methylthio)ethylmalic acid <=> 3-(2'-Methylthio)ethylmalic acid (R08620, EC 4.2.1.170). Catalysed by 3-isopropylmalate/(R)-2-methylmalate dehydratase large subunit: RJ40_03040.
- Links 2-Oxo-5-methylthiopentanoic acid and Homomethionine. 2-Oxo-5-methylthiopentanoic acid + L-Amino acid <=> Homomethionine + 2-Oxo acid (R08622, EC 2.6.1.-). Catalysed by branched-chain amino acid aminotransferase: ilvE.
- 2-(3'-Methylthio)propylmalic acid <=> 3-(3'-Methylthio)propylmalic acid (R08624, EC 4.2.1.170). Catalysed by 3-isopropylmalate/(R)-2-methylmalate dehydratase large subunit: RJ40_03040.
- Links 2-Oxo-6-methylthiohexanoic acid and Dihomomethionine. 2-Oxo-6-methylthiohexanoic acid + L-Amino acid <=> Dihomomethionine + 2-Oxo acid (R08626, EC 2.6.1.-). Catalysed by branched-chain amino acid aminotransferase: ilvE.
- 2-(4'-Methylthio)butylmalic acid <=> 3-(4'-Methylthio)butylmalic acid (R08628, EC 4.2.1.170). Catalysed by 3-isopropylmalate/(R)-2-methylmalate dehydratase large subunit: RJ40_03040.
- 2-(5'-Methylthio)pentylmalic acid <=> 3-(5'-Methylthio)pentylmalic acid (R08634, EC 4.2.1.170). Catalysed by 3-isopropylmalate/(R)-2-methylmalate dehydratase large subunit: RJ40_03040.
- 2-(6'-Methylthio)hexylmalic acid <=> 3-(6'-Methylthio)hexylmalic acid (R08641, EC 4.2.1.170). Catalysed by 3-isopropylmalate/(R)-2-methylmalate dehydratase large subunit: RJ40_03040.
- 2-(7'-Methylthio)heptylmalic acid <=> 3-(7'-Methylthio)heptylmalic acid (R08645, EC 4.2.1.170). Catalysed by 3-isopropylmalate/(R)-2-methylmalate dehydratase large subunit: RJ40_03040.

## Modules complete in this genome
- Valine/isoleucine biosynthesis, pyruvate => valine / 2-oxobutanoate => isoleucine (M00019)
- Ornithine biosynthesis, glutamate => ornithine (M00028)
- Isoleucine biosynthesis, pyruvate => 2-oxobutanoate (M00535)
- 2-Oxocarboxylic acid chain extension, 2-oxoglutarate => 2-oxoadipate => 2-oxopimelate => 2-oxosuberate (M00608)
- Leucine biosynthesis, 2-oxoisovalerate => 2-oxoisocaproate (M00432)
- Pyruvate oxidation, pyruvate => acetyl-CoA (M00307)

## Related pathways
- Citrate cycle (TCA cycle); Arginine biosynthesis; Alanine, aspartate and glutamate metabolism; Glycine, serine and threonine metabolism; Cysteine and methionine metabolism; Valine, leucine and isoleucine biosynthesis; Lysine biosynthesis; Lysine degradation; Pyruvate metabolism; Propanoate metabolism; Methane metabolism
